One subsystem of Lactobacillus rhamnosus HN001 (Tjmoutinho/Lactobacillus), a genome-scale metabolic model of Lacticaseibacillus rhamnosus HN001: 6 reactions and 2 genes.
The model file names no subsystems; reactions are grouped by the subsystem or pathway that their identifiers have in BiGG, VMH, KEGG or MetaCyc, so a group may be only a fragment of its pathway.

1. chenodeoxycholoyltaurine amidohydrolase, EC 3.5.1.24, 3.5.1.74
   H2O + Taurochenodeoxycholate <=> Taurine + Chenodiol  (cytosol)
   Genes: 486408_._6_._peg_._1451

2. Taurocholate amidohydrolase, EC 3.5.1.24
   H2O + Taurocholate <=> Taurine + Cholate  (cytosol)
   Genes: 486408_._6_._peg_._1451

3. Glycocholate amidohydrolase, EC 3.5.1.24
   H2O + Glycocholate <=> Glycine + Cholate  (cytosol)
   Genes: 486408_._6_._peg_._1451

4. Glycochenodeoxycholate amidohydrolase, EC 3.5.1.24
   H2O + Glycochenodeoxycholate <=> Glycine + Chenodiol  (cytosol)
   Genes: 486408_._6_._peg_._1451

5. 3alpha,7alpha,12alpha-trihydroxy-5beta-cholanoyl-CoA:propanoyl-CoA C-acyltransferase, EC 2.3.1.176
   Propionyl-CoA + Choloyl-CoA <=> CoA + 3alpha,7alpha,12alpha-Trihydroxy-5beta-24-oxocholestanoyl-CoA  (cytosol)
   Genes: 486408_._6_._peg_._2544

6. Propanoyl-CoA:acetyl-CoA C-acyltransferase, EC 2.3.1.176
   Propionyl-CoA + Chenodeoxycholoyl-CoA <=> CoA + 3alpha,7alpha-Dihydroxy-5beta-24-oxocholestanoyl-CoA  (cytosol)
   Genes: 486408_._6_._peg_._2544

Genes: 486408_._6_._peg_._1451, 486408_._6_._peg_._2544

Subsystem: Primary bile acid biosynthesis